One subsystem of Oxford Tomato Core Model (ljs1002/Shameer-et-al-Productivity-potential-of-CAM), a genome-scale metabolic model of an organism or community that the file does not name: 7 reactions and 20 genes.

reaction | equation | compartment | EC | gene rule | PMID
DAHPSYN-RXN:2-dehydro-3-deoxyphosphoheptonate aldolase | H2O + ERYTHROSE-4P + PHOSPHO-ENOL-PYRUVATE => 3-DEOXY-D-ARABINO-HEPTULOSONATE-7-P + Pi | plastid | 2.5.1.54 | (SOLYC01G105390.2) or (SOLYC04G074480.2) or (SOLYC01G105420.2) or (SOLYC11G009080.1) | -
3-DEHYDROQUINATE-SYNTHASE-RXN:NIL | 3-DEOXY-D-ARABINO-HEPTULOSONATE-7-P => 5-Dehydroquinate + Pi | plastid | 4.2.3.4 | (SOLYC03G058860.2) or (SOLYC02G083590.2) | -
3-DEHYDROQUINATE-DEHYDRATASE-RXN:NIL | 5-Dehydroquinate => H+ + 3-DEHYDRO-SHIKIMATE + H2O | plastid | 4.2.1.10 | (SOLYC06G084460.2) or (SOLYC09G011730.2) or (SOLYC01G067750.2) or (SOLYC10G083110.1) or (SOLYC03G044660.2) or (SOLYC10G038080.1) | -
SHIKIMATE-5-DEHYDROGENASE-RXN:Shikimate 5-dehydrogenase | 2 H+ + 3-DEHYDRO-SHIKIMATE + NADPH => NADP + Shikimate | plastid | 1.1.1.25 | (SOLYC06G084460.2) or (SOLYC01G067750.2) or (SOLYC00G050030.1) or (SOLYC10G038080.1) | -
SHIKIMATE-KINASE-RXN:shikimate-kinase | 0.1 aATP + Shikimate + 0.9 ATP => 0.9 H+ + 0.8 ADP + 0.2 aADP + SHIKIMATE-5P | plastid | 2.7.1.71 | (SOLYC04G051860.2) or (SOLYC02G094420.2) | -
2.5.1.19-RXN:NIL | SHIKIMATE-5P + PHOSPHO-ENOL-PYRUVATE => Pi + 3-ENOLPYRUVYL-SHIKIMATE-5P | plastid | 2.5.1.19 | (SOLYC05G050980.2) or (SOLYC09G005460.1) or (SOLYC01G091190.2) | -
CHORISMATE-SYNTHASE-RXN:Chorismate synthase | 3-ENOLPYRUVYL-SHIKIMATE-5P => Chorismate + Pi | plastid | 4.2.3.5 | (SOLYC04G049350.2) or (SOLYC04G009620.2) | -

Subsystem: chorismate biosynthesis